# Cardiolipin Biosynthesis CL(a-13:0/i-19:0/i-17:0/a-21:0)[rac] (SMP0524073)

Organism: Mus musculus
Category: Metabolite Pathway / Metabolic

## Summary
Cardiolipin (CL) is an important component of the inner mitochondrial membrane where it constitutes about 20% of the total lipid composition. It is essential for the optimal function of numerous enzymes that are involved in mitochondrial energy metabolism (Wikipedia). Cardiolipin biosynthesis occurs mainly in the mitochondria, but there also exists an alternative synthesis route for CDP-diacylglycerol that takes place in the endoplasmic reticulum. This second route may supplement this pathway. All membrane-localized enzymes are coloured dark green in the image. First, dihydroxyacetone phosphate (or glycerone phosphate) from glycolysis is used by the cytosolic enzyme glycerol-3-phosphate dehydrogenase [NAD(+)] to synthesize sn-glycerol 3-phosphate. Second, the mitochondrial outer membrane enzyme glycerol-3-phosphate acyltransferase esterifies an acyl-group to the sn-1 position of sn-glycerol 3-phosphate to form 1-acyl-sn-glycerol 3-phosphate (lysophosphatidic acid or LPA). Third, the enzyme 1-acyl-sn-glycerol-3-phosphate acyltransferase converts LPA into phosphatidic acid (PA or 1,2-diacyl-sn-glycerol 3-phosphate) by esterifying an acyl-group to the sn-2 position of the glycerol backbone. PA is then transferred to the inner mitochondrial membrane to continue cardiolipin synthesis. Fourth, magnesium-dependent phosphatidate cytidylyltransferase catalyzes the conversion of PA into CDP-diacylglycerol. Fifth, CDP-diacylglycerol--glycerol-3-phosphate 3-phosphatidyltransferase synthesizes phosphatidylglycerophosphate (PGP). Sixth, phosphatidylglycerophosphatase and protein-tyrosine phosphatase dephosphorylates PGP to form phosphatidylglycerol (PG). Last, cardiolipin synthase catalyzes the synthesis of cardiolipin by transferring a phosphatidyl group from a second CDP-diacylglycerol to PG. It requires a divalent metal cation cofactor.

## Reactions among these elements
1. Dihydroxyacetone phosphate + NADH => Glycerol 3-phosphate + NAD; catalyst: Glycerol-3-phosphate dehydrogenase [NAD(+)], cytoplasmic (Gpd1)
2. Anteisotridecanoyl-CoA + Glycerol 3-phosphate => Coenzyme A + LysoPA(a-13:0/0:0); catalyst: Glycerol-3-phosphate acyltransferase
3. LysoPA(a-13:0/0:0) + Isononadecanoyl-CoA => PA(a-13:0/i-19:0) + Coenzyme A; catalyst: 1-Acyl-sn-glycerol-3-phosphate acyltransferase epsilon
4. Cytidine triphosphate + PA(a-13:0/i-19:0) => Pyrophosphate + CDP-DG(a-13:0/i-19:0); catalyst: Phosphatidate cytidylyltransferase 2
5. CDP-DG(a-13:0/i-19:0) + Glycerol 3-phosphate => PGP(a-13:0/i-19:0) + Cytidine monophosphate; catalyst: CDP-diacylglycerol--glycerol-3-phosphate 3-phosphatidyltransferase, mitochondrial

## Proteins
Glycerol-3-phosphate dehydrogenase [NAD(+)], cytoplasmic (Gpd1, P13707); Glycerol-3-phosphate dehydrogenase [NAD(+)], cytoplasmic (Gpd1, Q5DTS5); 1-Acyl-sn-glycerol-3-phosphate acyltransferase epsilon (Agpat5, Q9D1E8); 1-acyl-sn-glycerol-3-phosphate acyltransferase epsilon (Agpat5, Q8CGN6); Phosphatidate cytidylyltransferase 2 (Cds2, Q99L43); Phosphatidate cytidylyltransferase 2 (Cds2, Q6NSU1); CDP-diacylglycerol--glycerol-3-phosphate 3-phosphatidyltransferase, mitochondrial (Pgs1, Q8BHF7); CDP-diacylglycerol--glycerol-3-phosphate 3-phosphatidyltransferase, mitochondrial (Pgs1, Q8R4R7); Phosphatidylglycerophosphatase and protein-tyrosine phosphatase 1 (Ptpmt1, Q66GT5); Phosphatidylglycerophosphatase and protein-tyrosine phosphatase 1 (Ptpmt1, Q9D622); Glycerol-3-phosphate acyltransferase; Cardiolipin synthase

## Genes in the diagram
Gpam, Crls1

## Metabolites
Anteisotridecanoyl-CoA; CDP-DG(a-13:0/i-19:0); CDP-DG(i-17:0/a-21:0); Coenzyme A; Cytidine monophosphate; Cytidine triphosphate; Dihydroxyacetone phosphate; Glycerol 3-phosphate; Hydrogen Ion; Isononadecanoyl-CoA; LysoPA(a-13:0/0:0); NAD; NADH; PA(a-13:0/i-19:0); PG(16:0/16:0); PGP(a-13:0/i-19:0); Phosphate; Pyrophosphate; Water

## References
PMID 3027100, PMID 3755721, PMID 3015943, PMID 1721057, PMID 16682971, PMID 16141072